One subsystem of SRR9220565.asm1 (Gibbons-Lab/2021_microbiome_course_data), a genome-scale metabolic model of an organism or community that the file does not name: 8 reactions and 2 genes.
The model file names no subsystems; reactions are grouped by the subsystem or pathway that their identifiers have in BiGG, VMH, KEGG or MetaCyc, so a group may be only a fragment of its pathway.

1. NADH hydratase
   H2O + Nicotinamide adenine dinucleotide - reduced → (R)-NADHX  (cytosol)
   Genes: k141_104_108 (can also be spontaneous)

2. NADHX epimerase
   Adenosine 5'-(3-{5-[(2S)-5-carbamoyl-2-hydroxy-3,4-dihydropyridin-1-yl]-5-deoxy-?-D-ribofuranosyl} dihydrogen diphosphate) ⇌ (R)-NADHX  (cytosol)
   Genes: k141_199_32

3. NADH hydratase
   H2O + Nicotinamide adenine dinucleotide - reduced → Adenosine 5'-(3-{5-[(2S)-5-carbamoyl-2-hydroxy-3,4-dihydropyridin-1-yl]-5-deoxy-?-D-ribofuranosyl} dihydrogen diphosphate)  (cytosol)
   Genes: k141_104_108 (can also be spontaneous)

4. NADHX dehydratase
   ADP + Adenosine 5'-(3-{5-[(2S)-5-carbamoyl-2-hydroxy-3,4-dihydropyridin-1-yl]-5-deoxy-?-D-ribofuranosyl} dihydrogen diphosphate) → AMP + H+ + Nicotinamide adenine dinucleotide - reduced + Phosphate  (cytosol)
   Genes: k141_199_32

5. NADPH hydratase
   H2O + Nicotinamide adenine dinucleotide phosphate - reduced → (R)-NADPHX  (cytosol)
   Genes: k141_104_108 (can also be spontaneous)

6. NADPHX epimerase
   (R)-NADPHX ⇌ (S)-NADPHX  (cytosol)
   Genes: k141_199_32

7. NADPHX dehydratase
   ADP + (S)-NADPHX → AMP + H+ + Nicotinamide adenine dinucleotide phosphate - reduced + Phosphate  (cytosol)
   Genes: k141_199_32

8. NADPH hydratase
   H2O + Nicotinamide adenine dinucleotide phosphate - reduced → (S)-NADPHX  (cytosol)
   Genes: k141_104_108 (can also be spontaneous)

Genes: k141_104_108, k141_199_32

Subsystem: Metabolite Repair